One subsystem of AGORA2 Escherichia coli PA34, a genome-scale metabolic model of Escherichia coli PA34, version 2.01: 6 reactions and 4 genes.

- L-ascorbate-6-phosphate + H2O => 3-keto-L-gulonate-6-phosphate + H+ in the cytosol. L-ascorbate 6-phosphate lactonase (EC 3.1.1.-), encoded by BD44_RS00680. MetaNetX MNXR68413.
- D-Galactarate => 5-Dehydro-4-deoxy-D-glucarate + H2O in the cytosol. galactarate dehydratase (EC 4.2.1.42), encoded by BD44_RS06215. MetaNetX MNXR2498.
- 5-Dehydro-4-deoxy-D-glucarate => 2-Hydroxy-3-oxopropanoate + Pyruvate in the cytosol. 5-dehydro-4-deoxyglucarate aldolase (EC 4.1.2.20), encoded by BD44_RS06225. MetaNetX MNXR2674.
- 2-Hydroxy-3-oxopropanoate + Pyruvate <=> 2-Dehydro-3-deoxy-D-glucarate in the cytosol. 2-dehydro-3-deoxyglucarate aldolase (EC 4.1.2.20), encoded by BD44_RS06225. MetaNetX MNXR6097.
- D-glucarate(2-) => 5-Dehydro-4-deoxy-D-glucarate + H2O in the cytosol. glucarate dehydratase (EC 4.2.1.40), encoded by BD44_RS07930. MetaNetX MNXR2675.
- D-glucarate(2-) => 2-Dehydro-3-deoxy-D-glucarate + H2O in the cytosol. D-glucarate hydro-lyase (EC 4.2.1.40), encoded by BD44_RS07930. MetaNetX MNXR17798.

Genes: BD44_RS06225, BD44_RS00680, BD44_RS06215, BD44_RS07930

Subsystem: Ascorbate and aldarate metabolism